# Cardiolipin Biosynthesis CL(18:2(9Z,12Z)/20:2(11Z,14Z)/18:1(9Z)/20:3(11Z,14Z,17Z)) (SMP0657894)

Organism: Rattus norvegicus
Category: Metabolite Pathway / Metabolic
Propagated by homology from SMP0217983

## Summary
Cardiolipin (CL) is an important component of the inner mitochondrial membrane where it constitutes about 20% of the total lipid composition. It is essential for the optimal function of numerous enzymes that are involved in mitochondrial energy metabolism (Wikipedia). Cardiolipin biosynthesis occurs mainly in the mitochondria, but there also exists an alternative synthesis route for CDP-diacylglycerol that takes place in the endoplasmic reticulum. This second route may supplement this pathway. All membrane-localized enzymes are coloured dark green in the image. First, dihydroxyacetone phosphate (or glycerone phosphate) from glycolysis is used by the cytosolic enzyme glycerol-3-phosphate dehydrogenase [NAD(+)] to synthesize sn-glycerol 3-phosphate. Second, the mitochondrial outer membrane enzyme glycerol-3-phosphate acyltransferase esterifies an acyl-group to the sn-1 position of sn-glycerol 3-phosphate to form 1-acyl-sn-glycerol 3-phosphate (lysophosphatidic acid or LPA). Third, the enzyme 1-acyl-sn-glycerol-3-phosphate acyltransferase converts LPA into phosphatidic acid (PA or 1,2-diacyl-sn-glycerol 3-phosphate) by esterifying an acyl-group to the sn-2 position of the glycerol backbone. PA is then transferred to the inner mitochondrial membrane to continue cardiolipin synthesis. Fourth, magnesium-dependent phosphatidate cytidylyltransferase catalyzes the conversion of PA into CDP-diacylglycerol. Fifth, CDP-diacylglycerol--glycerol-3-phosphate 3-phosphatidyltransferase synthesizes phosphatidylglycerophosphate (PGP). Sixth, phosphatidylglycerophosphatase and protein-tyrosine phosphatase dephosphorylates PGP to form phosphatidylglycerol (PG). Last, cardiolipin synthase catalyzes the synthesis of cardiolipin by transferring a phosphatidyl group from a second CDP-diacylglycerol to PG. It requires a divalent metal cation cofactor.

## References
PMID 15057822, PMID 22673903, PMID 15489334, PMID 15632090